Nucleotide sugar metabolism in Escherichia coli DEC14B
Subsystem of AGORA2 Escherichia coli DEC14B, a genome-scale metabolic model of Escherichia coli DEC14B, version 2.01. It holds 6 reactions and 11 genes.

reaction | equation | compartment | EC | gene rule | PMID
GTP:alpha-D-glucose-1-phosphate guanylyltransferase | D-Glucose 1-phosphate + GTP + H+ => GDP-glucose + Diphosphate | cytosol | - | BE76_RS17680 or WP_000011590.1 | -
CDP-3,6-dideoxy-D-glucose 2-epimerase | CDP-3,6-dideoxy-D-glucose <=> CDP-3,6-dideoxy-D-mannose | cytosol | - | WP_000866670.1 or BE76_RS03500 | -
ADP:glucose-1-phosphate adenylyltransferase | ADP + D-Glucose 1-phosphate + H+ <=> ADP alpha-D-glucoside(2-) + phosphate | cytosol | - | WP_001090359.1 | -
Glucose-1-Phosphate Thymidylyltransferase | dTTP + D-Glucose 1-phosphate + H+ => dTDP-glucose(2-) + Diphosphate | cytosol | 2.7.7.24 | BE76_RS03485 or BE76_RS21265 | -
DTDPglucose 4, 6-Dehydratase | dTDP-glucose(2-) => dTDP-4-dehydro-6-deoxy-alpha-D-glucose(2-) + H2O | cytosol | 4.2.1.46 | BE76_RS03490 or WP_001226604.1 | -
ATP:D-ribose-5-phosphate 1-phosphotransferase | ATP + alpha-D-Ribose 5-phosphate <=> ADP + H+ + D-Ribose 1,5-bisphosphate | cytosol | - | WP_000068079.1 or BE76_RS15985 | -

Genes: BE76_RS17680, WP_000011590.1, WP_000866670.1, BE76_RS03500, WP_001090359.1, BE76_RS03485, BE76_RS21265, WP_000068079.1, BE76_RS15985, BE76_RS03490, WP_001226604.1